One subsystem of 209053.3 (emmamglass/ProbioticsAndWomensHealth), a genome-scale metabolic model of Capnocytophaga sp. ChDC OS43: 4 reactions and 1 gene.
The model file names no subsystems; reactions are grouped by the subsystem or pathway that their identifiers have in BiGG, VMH, KEGG or MetaCyc, so a group may be only a fragment of its pathway.

reaction | equation | compartment | EC | gene rule | PMID
(-)-Limonene,NADPH:oxygen oxidoreductase (6-hydroxylating) | NADPH + O2 + H+ + Limonene → (-)-trans-Carveol + H2O + NADP | cytosol | 1.14.13.48 | ag:AAC25032 | -
Carveol Dehydrogenase | NADP + (-)-trans-Carveol ⇌ Carvol + NADPH + H+ | cytosol | 1.1.1.243 | ag:AAC25032 | -
(-)-Limonene,NADPH:oxygen oxidoreductase (7-hydroxylating) | NADPH + O2 + H+ + Limonene → Perillyl alcohol + H2O + NADP | cytosol | 1.14.13.49 | ag:AAC25032 | -
Geranyl-Diphosphate Diphosphate-Lyase [Cyclizing, (-)-Endo-Fenchol-Forming] | H2O + Geranyldiphosphate ⇌ Fenchyl alcohol + PPi + H+ | cytosol | 4.2.3.10 | - | -

Subsystem: Monoterpenoid biosynthesis